GCA_025148125.1 (dienerlab/2026_strain_course): phenylethylamine degradation I
Organism: an organism or community that the file does not name
18 reactions and 3 genes.

- H2O + O2 + Tryptamine → H2O2 + NH3 + Indoleacetaldehyde in the cytosol. Tryptamine:oxygen oxidoreductase(deaminating)(flavin-containing) (EC 1.4.3.4), encoded by CP102267_1_1235 or CP102267_1_1589 or CP102267_1_3371. KEGG R02173; MetaNetX MNXR104952.
- H2O + O2 + Tyramine → H2O2 + NH3 + 4-Hydroxyphenylacetaldehyde in the cytosol. Tyramine:oxygen oxidoreductase(deaminating)(flavin-containing) (EC 1.4.3.4), encoded by CP102267_1_1235 or CP102267_1_1589 or CP102267_1_3371. KEGG R02382; MetaNetX MNXR104996.
- H2O + O2 + Aminoacetone → H2O2 + NH3 + 2-Oxopropanal in the cytosol. Aminoacetone:oxygen oxidoreductase(deaminating)(flavin-containing) (EC 1.4.3.4), encoded by CP102267_1_1235 or CP102267_1_1589 or CP102267_1_3371. KEGG R02529; MetaNetX MNXR95149.
- H2O + O2 + Arterenol → H2O2 + NH3 + 3,4-Dihydroxymandelaldehyde in the cytosol. 4-[(1R)-2-Amino-1-hydroxyethyl]-1,2-benzenediol:oxygen oxidoreductase(deaminating)(flavin-containing) (EC 1.4.3.4), encoded by CP102267_1_1235 or CP102267_1_1589 or CP102267_1_3371. KEGG R02532; MetaNetX MNXR94988.
- H2O + O2 + Phenethylamine → H2O2 + NH3 + alpha-Tolualdehyde in the cytosol. Phenethylamine:oxygen oxidoreductase (deaminating) (EC 1.4.3.4), encoded by CP102267_1_1235 or CP102267_1_1589 or CP102267_1_3371. KEGG R02613; MetaNetX MNXR102461.
- H2O + O2 + Serotonin → H2O2 + NH3 + 5-Hydroxyindoleacetaldehyde in the cytosol. 5-Hydroxytryptamine:oxygen oxidoreductase(deaminating)(flavin-containing) (EC 1.4.3.4), encoded by CP102267_1_1235 or CP102267_1_1589 or CP102267_1_3371. KEGG R02908; MetaNetX MNXR95082.
- H2O + O2 + L-Adrenaline → H2O2 + Methanamine + 3,4-Dihydroxymandelaldehyde in the cytosol. 4-[(1R)-1-Hydroxy-2-(methylamino)ethyl]-1,2-benzenediol:oxygen oxidoreductase(deaminating)(flavin-containing) (EC 1.4.3.4), encoded by CP102267_1_1235 or CP102267_1_1589 or CP102267_1_3371. KEGG R02919; MetaNetX MNXR107825.
- H2O + O2 + N-Acetylputrescine → H2O2 + NH3 + N4-Acetylaminobutanal in the cytosol. N-Acetylputrescine:oxygen oxidoreductase(deaminating)(flavin-containing) (EC 1.4.3.4), encoded by CP102267_1_1235 or CP102267_1_1589 or CP102267_1_3371. KEGG R04025; MetaNetX MNXR95900.
- H2O + O2 + Dopamine → H2O2 + NH3 + Protocatechuatealdehyde in the cytosol. 4-(2-Aminoethyl)-1,2-benzenediol:oxygen oxidoreductase(deaminating)(flavin-containing) (EC 1.4.3.4), encoded by CP102267_1_1235 or CP102267_1_1589 or CP102267_1_3371. KEGG R04300; MetaNetX MNXR94989.
- H2O + O2 + 3-Methylhistamine → H2O2 + NH3 + Methylimidazoleacetaldehyde in the cytosol. N-Methylhistamine:oxygen oxidoreductase (deaminating) (copper-containing) (EC 1.4.3.4), encoded by CP102267_1_1235 or CP102267_1_1589 or CP102267_1_3371. KEGG R04674; MetaNetX MNXR109037.
- H2O + O2 + 3-Methoxytyramine → H2O2 + NH3 + 3-Methoxy-4-hydroxyphenylacetaldehyde in the cytosol. 3-Methoxytyramine:oxygen oxidoreductase (deaminating) (copper-containing) (EC 1.4.3.4), encoded by CP102267_1_1235 or CP102267_1_1589 or CP102267_1_3371. KEGG R04890; MetaNetX MNXR94931.
- H2O + O2 + L-Normetanephrine → H2O2 + NH3 + 3-Methoxy-4-hydroxyphenylglycolaldehyde in the cytosol. L-Normetanephrine:oxygen oxidoreductase (deaminating) (copper-containing) (EC 1.4.3.4), encoded by CP102267_1_1235 or CP102267_1_1589 or CP102267_1_3371. KEGG R04893; MetaNetX MNXR109198.
- H2O + O2 + L-Metanephrine → H2O2 + Methanamine + 3-Methoxy-4-hydroxyphenylglycolaldehyde in the cytosol. L-Metanephrine:oxygen oxidoreductase (deaminating) (flavin-containing) (EC 1.4.3.4), encoded by CP102267_1_1235 or CP102267_1_1589 or CP102267_1_3371. KEGG R04894; MetaNetX MNXR109199.
- O2 + 3-Hydroxykynurenamine → H2O2 + NH3 + Quinoline-4,8-diol in the cytosol. 3-Hydroxykynurenamine:oxygen oxidoreductase(deaminating)(flavin-containing) (EC 1.4.3.4), encoded by CP102267_1_1235 or CP102267_1_1589 or CP102267_1_3371. KEGG R04907; MetaNetX MNXR94907.
- O2 + 5-Hydroxykynurenamine → H2O2 + NH3 + Quinoline-4,6-diol in the cytosol. 5-Hydroxykynurenamine:oxygen oxidoreductase(deaminating)(flavin-containing) (EC 1.4.3.4), encoded by CP102267_1_1235 or CP102267_1_1589 or CP102267_1_3371.
- H2O + O2 + Didemethylcitalopram → H2O2 + NH3 + Citalopram aldehyde in the cytosol. didemethylcitalopram:oxygen oxidoreductase(deaminating)(flavin-containing) (EC 1.4.3.4), encoded by CP102267_1_1235 or CP102267_1_1589 or CP102267_1_3371. KEGG R08348; MetaNetX MNXR97217.
- H2O + O2 + Citalopram → H2O2 + Citalopram aldehyde + (CH3)2NH in the cytosol. Citalopram:oxygen oxidoreductase(deaminating)(flavin-containing) (EC 1.4.3.4), encoded by CP102267_1_1235 or CP102267_1_1589 or CP102267_1_3371. KEGG R08346; MetaNetX MNXR111897.
- H2O + O2 + Demethylcitalopram → H2O2 + Methanamine + Citalopram aldehyde in the cytosol. Demethylcitalopram:oxygen oxidoreductase(deaminating)(flavin-containing) (EC 1.4.3.4), encoded by CP102267_1_1235 or CP102267_1_1589 or CP102267_1_3371. KEGG R08347; MetaNetX MNXR111898.